GCA_030296915.1 (dienerlab/2026_strain_course): L-threonine degradation IV
Organism: an organism or community that the file does not name
3 reactions.

reaction | equation | compartment | EC | gene rule | PMID
L-threonine acetaldehyde-lyase (glycine-forming) | L-Threonine -> Glycine + Acetaldehyde | cytosol | 4.1.2.48, 4.1.2.5 | - | -
L-Allothreonine acetaldehyde-lyase | L-Allothreonine <-> Glycine + Acetaldehyde | cytosol | 4.1.2.48, 4.1.2.5 | - | -
butanal:NAD+ oxidoreductase (CoA-acylating) | NAD + CoA + Butanal <-> H+ + NADH + Butyryl-CoA | cytosol | 1.2.1.57 | - | -